Methane metabolism in Pseudomonas syringae
Subsystem of Pseudomonas_syringae_pv__tomato_DC3000_SEED_model (roschlec/phdproject), a genome-scale metabolic model of Pseudomonas syringae. It holds 4 reactions and 5 genes.
The model file names no subsystems; reactions are grouped by the subsystem or pathway that their identifiers have in BiGG, VMH, KEGG or MetaCyc, so a group may be only a fragment of its pathway.

1. S-(hydroxymethyl)glutathione dehydrogenase (rxn04792_c0), EC 1.-.-.-, 1.1.1.284
   NAD + S-(Hydroxymethyl)glutathione <=> NADH + H+ + S-Formylglutathione  (cytosol_0)
   Genes: fig|6666666.380013.peg.1648

2. D-Fructose-1,6-bisphosphate 1-phosphohydrolase (rxn00549_c0), EC 3.1.3.11
   H2O + D-fructose-1,6-bisphosphate => Phosphate + D-fructose-6-phosphate  (cytosol_0)
   Genes: fig|6666666.380013.peg.5491 or fig|6666666.380013.peg.197

3. D arabino hex 3 ulose 6 phosphate isomerase (rxn03644_c0), EC 5.3.1.27
   D-arabino-6-Phospho-hex-3-ulose <=> D-fructose-6-phosphate  (cytosol_0)
   Genes: fig|6666666.380013.peg.3175

4. D fructose 1 6 bisphosphate D glyceraldehyde 3 phosphate lyase glycerone phosphate forming (rxn00786_c0), EC 4.1.2.13
   D-fructose-1,6-bisphosphate <=> Glycerone-phosphate + Glyceraldehyde3-phosphate  (cytosol_0)
   Genes: fig|6666666.380013.peg.430